One subsystem of GCF_009876385.1 (pascalaldo/bigg_models_data), a genome-scale metabolic model of an organism or community that the file does not name: 13 reactions and 26 genes.
The model file names no subsystems; reactions are grouped by the subsystem or pathway that their identifiers have in BiGG, VMH, KEGG or MetaCyc, so a group may be only a fragment of its pathway.

1. Acetate kinase, EC 2.7.2.1, 2.7.2.15
   Acetate + ATP ⇌ Acetyl phosphate + ADP  (cytosol)
   Genes: CLOINNGCF_009876385_01015
   Rhea 11352, 11353; KEGG R00315; MetaNetX MNXR95269

2. Phosphotransacetylase, EC 2.3.1.8
   Acetyl-CoA + Phosphate ⇌ Acetyl phosphate + Coenzyme A  (cytosol)
   Genes: CLOINNGCF_009876385_01540
   Rhea 19521, 19522; KEGG R00230; MetaNetX MNXR103319

3. Lactate racemase, EC 5.1.2.1
   L-Lactate ⇌ D-Lactate  (cytosol)
   Genes: CLOINNGCF_009876385_21750
   Rhea 10960, 10961; KEGG R01450; MetaNetX MNXR101281

4. D-lactate dehydrogenase, EC 1.1.1.28
   D-Lactate + Nicotinamide adenine dinucleotide ⇌ H+ + Nicotinamide adenine dinucleotide - reduced + Pyruvate  (cytosol)
   Genes: CLOINNGCF_009876385_05360 or CLOINNGCF_009876385_08010
   Rhea 16369, 16370; KEGG R00704; MetaNetX MNXR101037

5. Pyruvate formate lyase, EC 2.3.1.54
   Coenzyme A + Pyruvate → Acetyl-CoA + Formate  (cytosol)
   Genes: CLOINNGCF_009876385_00365 or CLOINNGCF_009876385_00370 or CLOINNGCF_009876385_03770 or CLOINNGCF_009876385_17520 or (CLOINNGCF_009876385_03775 and CLOINNGCF_009876385_03955) or (CLOINNGCF_009876385_03775 and CLOINNGCF_009876385_17520) or (CLOINNGCF_009876385_07630 and CLOINNGCF_009876385_07640) or (CLOINNGCF_009876385_17525 and CLOINNGCF_009876385_18610)
   Rhea 11844, 11845; KEGG R00212; MetaNetX MNXR102514

6. Acetaldehyde dehydrogenase (acetylating), EC 1.2.1.10
   Acetaldehyde + Coenzyme A + Nicotinamide adenine dinucleotide ⇌ Acetyl-CoA + H+ + Nicotinamide adenine dinucleotide - reduced  (cytosol)
   Genes: CLOINNGCF_009876385_05810 or CLOINNGCF_009876385_10985
   Rhea 23288, 23289; KEGG R00228; MetaNetX MNXR95210

7. Sodium transport out via ABC system, EC 3.6.3.15, 3.6.3.7
   ATP [cytosol] + H2O [cytosol] + Sodium [cytosol] → ADP [cytosol] + H+ [cytosol] + Sodium [extracellular space] + Phosphate [cytosol]
   Genes: CLOINNGCF_009876385_10475 or (CLOINNGCF_009876385_03490 and CLOINNGCF_009876385_03495 and CLOINNGCF_009876385_03500)
   Rhea 14633, 14634; MetaNetX MNXR101802

8. Oxaloacetate decarboxylase, EC 1.1.1.38, 1.1.1.40, 4.1.1.3
   H+ + Oxaloacetate → CO2 + Pyruvate  (cytosol)
   Genes: CLOINNGCF_009876385_20165
   Rhea 15641, 15642; KEGG R00217; MetaNetX MNXR102097

9. PANO
   H2O + Methylglyoxal + Nicotinamide adenine dinucleotide → 2 H+ + Nicotinamide adenine dinucleotide - reduced + Pyruvate  (cytosol)
   Genes: CLOINNGCF_009876385_20580

10. Alcohol dehydrogenase  reverse rxn  acetaldehyde   ethanol, EC 1.1.1.1, 1.1.1.71
   Acetaldehyde + H+ + Nicotinamide adenine dinucleotide - reduced ⇌ Ethanol + Nicotinamide adenine dinucleotide  (cytosol)
   Genes: CLOINNGCF_009876385_05810
   Rhea 25290, 25291; KEGG R00754; MetaNetX MNXR95725

11. Alcohol dehydrogenase (ethanol), EC 1.1.1.1, 1.1.1.71
   Ethanol + Nicotinamide adenine dinucleotide ⇌ Acetaldehyde + H+ + Nicotinamide adenine dinucleotide - reduced  (cytosol)
   Genes: CLOINNGCF_009876385_10985
   Rhea 25290, 25291; KEGG R00754; MetaNetX MNXR95725

12. MLG
   Reduced glutathione + H+ + Methylglyoxal → S-lactoyl-glutathione  (cytosol)
   Genes: CLOINNGCF_009876385_03725 or CLOINNGCF_009876385_10010

13. SLGH
   H2O + S-lactoyl-glutathione → Reduced glutathione + 2 H+ + D-Lactate  (cytosol)
   Genes: CLOINNGCF_009876385_15245

Subsystem: Pyruvate metabolism